Pathway: One carbon pool by folate - Dokdonia sp. Dokd-P16
KEGG pathway dod00670
Organism: Dokdonia sp. Dokd-P16 (Prokaryotes > Bacteria > Bacteroidota > Dokdonia)
Derived from the reference map by orthology, which does not show that the pathway is active here.
Class: Metabolism > Metabolism of cofactors and vitamins

## C1-unit interconversion, prokaryotes (module M00140, partly present)
1. Tetrahydrofolate <=> 5,10-Methylenetetrahydrofolate. 5,10-Methylenetetrahydrofolate + Glycine + H2O <=> Tetrahydrofolate + L-Serine (R00945, EC 2.1.2.1). Catalysed by glycine hydroxymethyltransferase: glyA (DCS32_15205).
2. 5,10-Methylenetetrahydrofolate <=> 5,10-Methenyltetrahydrofolate. 5,10-Methylenetetrahydrofolate + NADP+ <=> 5,10-Methenyltetrahydrofolate + NADPH (R01220, EC 1.5.1.5). Catalysed by methylenetetrahydrofolate dehydrogenase (NADP+) / methenyltetrahydrofolate cyclohydrolase: DCS32_12145.
3. 5,10-Methenyltetrahydrofolate <=> 10-Formyltetrahydrofolate. 5,10-Methenyltetrahydrofolate + H2O <=> 10-Formyltetrahydrofolate + H+ (R01655, EC 3.5.4.9). Catalysed by methylenetetrahydrofolate dehydrogenase (NADP+) / methenyltetrahydrofolate cyclohydrolase: DCS32_12145.
4. 10-Formyltetrahydrofolate <=> Tetrahydrofolate. Reaction R00943. No gene is listed for this step.

## Further reactions
- 5-Methyltetrahydrofolate <=> Tetrahydrofolate. 5-Methyltetrahydrofolate + L-Homocysteine <=> Tetrahydrofolate + L-Methionine (R00946, EC 2.1.1.13). Catalysed by 5-methyltetrahydrofolate--homocysteine methyltransferase: DCS32_08285, metH (DCS32_08290).
- Tetrahydrofolate <=> 5,10-Methylenetetrahydrofolate. [Protein]-S8-aminomethyldihydrolipoyllysine + Tetrahydrofolate <=> Dihydrolipoylprotein + 5,10-Methylenetetrahydrofolate + Ammonia (R04125, EC 2.1.2.10). Catalysed by glycine cleavage system T protein (aminomethyltransferase): gcvT (DCS32_00290).
- 5,10-Methylenetetrahydrofolate <=> Dihydrofolate. dUMP + 5,10-Methylenetetrahydrofolate <=> Dihydrofolate + dTMP (R02101, EC 2.1.1.45). Catalysed by thymidylate synthase: DCS32_08135.
- Dihydrofolate <=> Tetrahydrofolate. Tetrahydrofolate + NAD+ <=> Dihydrofolate + NADH + H+ (R00936, EC 1.5.1.3). Catalysed by dihydrofolate reductase: DCS32_08090.
- Dihydrofolate <=> Tetrahydrofolate. Tetrahydrofolate + NADP+ <=> Dihydrofolate + NADPH + H+ (R00939, EC 1.5.1.3). Catalysed by dihydrofolate reductase: DCS32_08090.
- 5,10-Methylenetetrahydrofolate => 5-Methyltetrahydrofolate. 5-Methyltetrahydrofolate + NAD+ <=> 5,10-Methylenetetrahydrofolate + NADH + H+ (R07168, EC 1.5.1.54). Catalysed by methylenetetrahydrofolate reductase (NADH): metF (DCS32_08295).
- 5,10-Methenyltetrahydrofolate => Folinic acid. Folinic acid <=> 5,10-Methenyltetrahydrofolate + H2O (R02300, EC 2.1.2.10). Catalysed by glycine cleavage system T protein (aminomethyltransferase): gcvT.
- Folinic acid => 5,10-Methenyltetrahydrofolate. ATP + Folinic acid + H+ <=> ADP + Orthophosphate + 5,10-Methenyltetrahydrofolate (R02301, EC 6.3.3.2). Catalysed by 5-formyltetrahydrofolate cyclo-ligase: DCS32_06525.
- 5,10-Methenyltetrahydrofolate => Tetrahydrofolate. 5'-Phosphoribosylglycinamide + 5,10-Methenyltetrahydrofolate + H2O <=> 5'-Phosphoribosyl-N-formylglycinamide + Tetrahydrofolate (R04326, EC 2.1.2.2). Catalysed by phosphoribosylglycinamide formyltransferase 1: DCS32_06460.
- 10-Formyltetrahydrofolate => Tetrahydrofolate. 10-Formyltetrahydrofolate + H2O <=> Formate + Tetrahydrofolate (R00944, EC 3.5.1.10). Catalysed by formyltetrahydrofolate deformylase: purU (DCS32_11580).
- 10-Formyltetrahydrofolate => Tetrahydrofolate. L-Methionyl-tRNA + 10-Formyltetrahydrofolate <=> Tetrahydrofolate + N-Formylmethionyl-tRNA (R03940, EC 2.1.2.9). Catalysed by methionyl-tRNA formyltransferase: DCS32_01025.
- 10-Formyltetrahydrofolate <=> Tetrahydrofolate. 10-Formyltetrahydrofolate + 5'-Phosphoribosylglycinamide <=> Tetrahydrofolate + 5'-Phosphoribosyl-N-formylglycinamide (R04325, EC 2.1.2.2). Catalysed by phosphoribosylglycinamide formyltransferase 1: DCS32_06460.
- 10-Formyltetrahydrofolate <=> Tetrahydrofolate. 10-Formyltetrahydrofolate + 1-(5'-Phosphoribosyl)-5-amino-4-imidazolecarboxamide <=> Tetrahydrofolate + 1-(5'-Phosphoribosyl)-5-formamido-4-imidazolecarboxamide (R04560, EC 2.1.2.3). Catalysed by phosphoribosylaminoimidazolecarboxamide formyltransferase / IMP cyclohydrolase: DCS32_03600.
- Folate => Tetrahydrofolate. Tetrahydrofolate + 2 NAD+ <=> Folate + 2 NADH + 2 H+ (R00937, EC 1.5.1.3). Catalysed by dihydrofolate reductase: DCS32_08090.
- Folate => Tetrahydrofolate. Tetrahydrofolate + 2 NADP+ <=> Folate + 2 NADPH + 2 H+ (R00940, EC 1.5.1.3). Catalysed by dihydrofolate reductase: DCS32_08090.
- Folate <=> Dihydrofolate. Dihydrofolate + NAD+ <=> Folate + NADH + H+ (R02235, EC 1.5.1.3). Catalysed by dihydrofolate reductase: DCS32_08090.
- Folate <=> Dihydrofolate. Dihydrofolate + NADP+ <=> Folate + NADPH + H+ (R02236, EC 1.5.1.3). Catalysed by dihydrofolate reductase: DCS32_08090.

## Modules complete in this genome
- Cysteine biosynthesis, homocysteine + serine => cysteine (M00338)
- Glycine cleavage system (M00621)
